One subsystem of Lactobacillus farciminis strain 8-2 (Tjmoutinho/Lactobacillus), a genome-scale metabolic model of Companilactobacillus farciminis: 16 reactions and 3 genes.
The model file names no subsystems; reactions are grouped by the subsystem or pathway that their identifiers have in BiGG, VMH, KEGG or MetaCyc, so a group may be only a fragment of its pathway.

1. cobyrinate:L-glutamine amido-ligase (ADP-forming), EC 6.3.5.11
   2 H2O + 2 ATP + 2 L-Glutamine + Cobyrinate ⇌ 2 ADP + 2 Phosphate + 2 L-Glutamate + 2 H+ + Cob(II)yrinate diamide  (cytosol)
   Genes: 1612_._31_._peg_._1686

2. L-Glutamate:tRNA(Glu) ligase (AMP-forming), EC 6.1.1.17, 6.1.1.24
   ATP + L-Glutamate + tRNA-Glu → PPi + AMP + H+ + L-Glutamyl-tRNA-Glu  (cytosol)
   Genes: 1612_._31_._peg_._595

3. Nicotinate-nucleotide:dimethylbenzimidazole phospho-D-ribosyltransferase, EC 2.4.2.21
   Nicotinate ribonucleotide + Dimethylbenzimidazole → H+ + Niacin + alpha-Ribazole 5'-phosphate  (cytosol)

4. alpha-ribazole 5-phosphate phosphatase, EC 3.1.3.73
   H2O + alpha-Ribazole 5'-phosphate → Phosphate + alpha-Ribazole  (cytosol)

5. Adenosylcobalamin 5'-phosphate synthase, EC 2.7.8.26
   alpha-Ribazole + Adenosylcobinamide-GDP → H+ + GMP + Calomide  (cytosol)

6. Protoporphyrinogen-IX:oxygen oxidoreductase, EC 1.3.3.4
   6 H2O + 2 Protoporphyrin → 3 O2 + 2 ProtoporphyrinogenIX  (cytosol)

7. Coproporphyrinogen:oxygen oxidoreductase(decarboxylating), EC 1.3.3.3
   2 H2O + 2 CO2 + ProtoporphyrinogenIX → O2 + 2 H+ + CoproporphyrinogenIII  (cytosol)

8. Uroporphyrinogen-III carboxy-lyase, EC 4.1.1.37
   4 CO2 + CoproporphyrinogenIII → 4 H+ + UroporphyrinogenIII  (cytosol)

9. S-Adenosyl-L-methionine:uroporphyrin-III C-methyltransferase, EC 2.1.1.107
   2 S-Adenosyl-L-methionine + UroporphyrinogenIII → 2 S-Adenosyl-homocysteine + H+ + Precorrin 2  (cytosol)

10. S-Adenosyl-L-methionine:uroporphyrin-III C-methyltransferase, EC 1.3.1.76
   NAD + Precorrin 2 → NADH + 2 H+ + Sirohydrochlorin  (cytosol)

11. S-Adenosyl-L-methionine:uroporphyrin-III C-methyltransferase, EC 4.99.1.4
   Sirohydrochlorin + Fe2+ → 2 H+ + Siroheme  (cytosol)

12. Fe(II):oxygen oxidoreductase, EC 1.16.3.1
   2 H2O + 4 fe3 → O2 + 4 H+ + 4 Fe2+  (cytosol)

13. protoheme ferro-lyase (protoporphyrin-forming), EC 4.99.1.1
   Protoporphyrin + Fe2+ ⇌ Heme + 2 H+  (cytosol)
   Genes: 1612_._31_._peg_._2283

14. ATP:cobinamide Cobeta-adenosyltransferase, EC 2.5.1.17
   ATP + H+ + Cobinamide → Triphosphate + Adenosyl cobinamide  (cytosol)

15. Adenosyl cobinamide kinase, EC 2.7.1.156
   ATP + Adenosyl cobinamide → ADP + H+ + Adenosyl cobinamide phosphate  (cytosol)

16. Adenosyl cobinamide phosphate guanyltransferase, EC 2.7.7.62
   GTP + Adenosyl cobinamide phosphate → PPi + H+ + Adenosylcobinamide-GDP  (cytosol)

Subsystem: Porphyrin and chlorophyll metabolism